AGORA2 Escherichia coli MS 107 1: Tyrosine metabolism
Organism: Escherichia coli MS 107 1
19 reactions and 33 genes.

reaction | equation | compartment | EC | gene rule | PMID
34DHOXPEGOX: 3, 4-Dihydroxyphenylethyleneglycol:NAD+ Oxidoreductase | 3,4-Dihydroxymandelaldehyde + proton + Nicotinamide adenine dinucleotide - reduced ⇌ 3,4-Dihydroxyphenylethyleneglycol + Nicotinamide adenine dinucleotide | cytosol | 1.1.1.1 | WP_000737352.1 or HMPREF9345_RS01755 or HMPREF9345_RS02145 or HMPREF9345_RS07115 or HMPREF9345_RS21910 or WP_001593906.1 or HMPREF9345_RS13120 or WP_000855625.1 or HMPREF9345_RS0124350 | -
3HPHACOX: 3-Hydroxyphenylacetate,NADH:oxygen oxidoreductase (3-hydroxylating) | 3-Hydroxyphenylacetate + proton + Nicotinamide adenine dinucleotide - reduced + O2 → (3,4-dihydroxyphenyl)acetate + Water + Nicotinamide adenine dinucleotide | cytosol | 1.14.13.3 | HMPREF9345_RS18405 | -
DHPDO: 3,4-dihydroxyphenylacetate 2,3-dioxygenase | (3,4-dihydroxyphenyl)acetate + O2 → 5-Carboxymethyl-2-hydroxymuconate semialdehyde + proton | cytosol | 1.13.11.15 | (HMPREF9345_RS18375 or WP_000516990.1) or (WP_000516990.1 or HMPREF9345_RS18375) | -
4C2HM6SADH: 4 carboxy 2 hydroxymuconate 6 semialdehyde dehydrogenase | 5-Carboxymethyl-2-hydroxymuconate semialdehyde + Water + Nicotinamide adenine dinucleotide → 5-Carboxymethyl-2-hydroxymuconate + 2 proton + Nicotinamide adenine dinucleotide - reduced | cytosol | 1.1.1.312 | WP_000757512.1 or HMPREF9345_RS18370 | -
5CM2HMUDI: 5 carboxymethyl 2 hydroxymuconate delta isomerase | 5-Carboxymethyl-2-hydroxymuconate ⇌ 5-Carboxy-2-oxohept-3-enedioate | cytosol | 5.3.3.10 | HMPREF9345_RS18380 | -
5C2O3EDDC: 5 carboxy 2 oxohept 3 enedioate decarboxylation | 5-Carboxy-2-oxohept-3-enedioate + proton → 2-Hydroxyhepta-2-4-dienedioate + Carbon dioxide | cytosol | 4.1.1.68 | HMPREF9345_RS18365 | -
HHDDI: 2-hydroxyhepta-2,4-diene-1,7-dioate isomerase | 2-Hydroxyhepta-2-4-dienedioate ⇌ 2-Oxohept-3-ene-1,7-dioate | cytosol | 4.1.1.68 | WP_000679092.1 or HMPREF9345_RS18365 | -
OHEDH: 2-oxo-hept-3-ene-1,7-dioate hydratase | 2-Oxohept-3-ene-1,7-dioate + Water → 2,4-Dihydroxyhept-2-enedioate | cytosol | 4.2.1.- | HMPREF9345_RS18385 or WP_000459750.1 | -
DHEDAA: 2,4-dihydroxyhept-2-ene-1,7-dioic acid aldolase | 2,4-Dihydroxyhept-2-enedioate → Pyruvate + Succinic semialdehyde | cytosol | 4.1.2.52 | HMPREF9345_RS18390 | -
L_AROND: Arogenate dehydrogenase (NAD+) | L-Arogenate + Nicotinamide adenine dinucleotide ⇌ Carbon dioxide + Nicotinamide adenine dinucleotide - reduced + L-tyrosine | cytosol | 1.3.1.43 | 679207.4.4845_10_23.peg | -
2IMZS: 2-iminoacetate synthase | S-Adenosyl-L-methionine + Nicotinamide adenine dinucleotide phosphate - reduced + L-tyrosine ⇌ 5-Deoxyadenosine + proton + Iminoglycine + L-methionine + Nicotinamide adenine dinucleotide phosphate + p-Cresol | cytosol | - | 679207.4.4724.peg | -
TYRTA: Tyrosine Transaminase | 2-Oxoglutarate + L-tyrosine ⇌ 3-(4-hydroxyphenyl)pyruvate + L-glutamate | cytosol | 2.6.1.1, 2.6.1.5, 2.6.1.57, 2.6.1.9 | 679207.4.1337_21.peg or 679207.4.1658_20.peg or 679207.4.2939_16.peg or 679207.4.3411_21.peg or 679207.4.4105_21.peg | -
34HPPOR: 4-Hydroxyphenylpyruvate:Oxygen Oxidoreductase | 3-(4-hydroxyphenyl)pyruvate + O2 → Carbon dioxide + homogentisate | cytosol | 1.13.11.27 | HMPREF9345_RS16045 or HMPREF9345_RS16045 | -
34HPPORdc: 4-Hydroxyphenylpyruvate:oxygen oxidoreductase (decarboxylating) | 2 3-(4-hydroxyphenyl)pyruvate + O2 → 2 4-hydroxyphenylacetate + 2 Carbon dioxide | cytosol | - | WP_000815350.1 | -
4HP34DHPD: 4-hydroxyphenylacetate,nadh[c]:oxygen oxidoreductase (3-hydroxylating) | 4-hydroxyphenylacetate + proton + Nicotinamide adenine dinucleotide - reduced + O2 → (3,4-dihydroxyphenyl)acetate + Water + Nicotinamide adenine dinucleotide | cytosol | 1.14.13.3 | HMPREF9345_RS18405 | -
MPTI: 3-Maleylpyruvate cis-trans-isomerase | Maleylpyruvate ⇌ 3-Fumarylpyruvate | cytosol | - | WP_000969368.1 or WP_000861334.1 | -
PPND: prephenate dehydrogenase | Nicotinamide adenine dinucleotide + Prephenate → 3-(4-hydroxyphenyl)pyruvate + Carbon dioxide + Nicotinamide adenine dinucleotide - reduced | cytosol | 1.3.1.12 | 679207.4.4845_10_23.peg | -
PPND2: PrephenateNADP+ oxidoreductase(decarboxylating) | Nicotinamide adenine dinucleotide phosphate + Prephenate → 3-(4-hydroxyphenyl)pyruvate + Carbon dioxide + Nicotinamide adenine dinucleotide phosphate - reduced | cytosol | 1.3.1.13 | HMPREF9345_RS01035 | -
TYROXDAc: Tyramine:Oxygen Oxidoreductase (Deaminating) (Flavin-Containing) (Cytosol) | Water + O2 + Tyramine → (4-hydroxyphenyl)acetaldehyde + Hydrogen peroxide + Ammonium | cytosol | 1.4.3.21, 1.4.3.4, 1.4.9.2, 1.4.99.4 | HMPREF9345_RS02055 | -